ModelinRefCondition_g1p (SystemsBioinformatics/cbmpy): Transport, Outer Membrane Porin
Organism: an organism or community that the file does not name
44 reactions.
The model file names no subsystems; reactions are grouped by the subsystem or pathway that their identifiers have in BiGG, VMH, KEGG or MetaCyc, so a group may be only a fragment of its pathway.

1. calcium (Ca+2) transport via diffusion (extracellular to periplasm) (CA2tex), EC 3.6.3.8
   Calcium [extracellular space] ⇌ Calcium [periplasm]

2. L-glutamate transport via diffusion (extracellular to periplasm) (GLUtex)
   L-Glutamate [extracellular space] ⇌ L-Glutamate [periplasm]

3. Glycine transport via diffusion (extracellular to periplasm) (GLYtex)
   Glycine [extracellular space] ⇌ Glycine [periplasm]

4. L-glutamine transport via diffusion (extracellular to periplasm) (GLNtex)
   L-Glutamine [extracellular space] ⇌ L-Glutamine [periplasm]

5. iron (II) transport via diffusion (extracellular to periplasm) (FE2tex)
   Fe2+ [extracellular space] ⇌ Fe2+ [periplasm]

6. molybdate transport via diffusion (extracellular to periplasm) (MOBDtex)
   Molybdate [extracellular space] ⇌ Molybdate [periplasm]

7. H2O transport via diffusion (extracellular to periplasm) (H2Otex)
   H2O [extracellular space] ⇌ H2O [periplasm]

8. proton transport via diffusion (extracellular to periplasm) (Htex)
   H+ [extracellular space] ⇌ H+ [periplasm]

9. Malate transport via diffusion (extracellular to periplasm) (MALtex)
   L-Malate [extracellular space] ⇌ L-Malate [periplasm]

10. pyruvate transport via diffusion (extracellular to periplasm) (PYRtex)
   Pyruvate [extracellular space] ⇌ Pyruvate [periplasm]

11. alpha-ketoglutarate transport via diffusion (extracellular to periplasm) (AKGtex)
   2-Oxoglutarate [extracellular space] ⇌ 2-Oxoglutarate [periplasm]

12. hydrogen transport (H2tex)
   H2 [extracellular space] ⇌ H2 [periplasm]

13. sucrose transport transport via diffusion (extracellular to periplasm) (SUCRtex)
   Sucrose [extracellular space] ⇌ Sucrose [periplasm]

14. glucose transport via diffusion (extracellular to periplasm) (GLCtex)
   D-Glucose [extracellular space] ⇌ D-Glucose [periplasm]

15. L-leucine transport via diffusion (extracellular to periplasm) (LEUtex)
   L-Leucine [extracellular space] ⇌ L-Leucine [periplasm]

16. copper (Cu+2) transport via diffusion (extracellular to periplasm) (CU2tex)
   Cu2+ [extracellular space] ⇌ Cu2+ [periplasm]

17. L-alanine transport via diffusion (extracellular to periplasm) (ALAtex)
   L-Alanine [extracellular space] ⇌ L-Alanine [periplasm]

18. ammonia transport via diffusion (extracellular to periplasm) (NH4tex)
   Ammonium [extracellular space] ⇌ Ammonium [periplasm]

19. L-arginine transport via diffusion (extracellular to periplasm) (ARGtex)
   L-Arginine [extracellular space] ⇌ L-Arginine [periplasm]

20. sulfate transport via diffusion (extracellular to periplasm) (SO4tex)
   Sulfate [extracellular space] ⇌ Sulfate [periplasm]

21. spermidine transport via diffusion (extracellular to periplasm) (SPMDtex)
   Spermidine [extracellular space] ⇌ Spermidine [periplasm]

22. L-proline transport via diffusion (extracellular to periplasm) (PROtex)
   L-Proline [extracellular space] ⇌ L-Proline [periplasm]

23. putrescine transport via diffusion (extracellular to periplasm) (PTRCtex)
   Putrescine [extracellular space] ⇌ Putrescine [periplasm]

24. Ethanol transport via diffusion (extracellular to periplasm) (ETOHtex)
   Ethanol [extracellular space] ⇌ Ethanol [periplasm]

25. L-histidine transport via diffusion (extracellular to periplasm) (HIStex)
   L-Histidine [extracellular space] ⇌ L-Histidine [periplasm]

26. oxygen transport via diffusion (extracellular to periplasm) (O2tex)
   O2 [extracellular space] ⇌ O2 [periplasm]

27. iron (III) transport via diffusion (extracellular to periplasm) (FE3tex)
   Fe3+ [extracellular space] ⇌ Fe3+ [periplasm]

28. acetate transport via diffusion (extracellular to periplasm) (ACtex)
   Acetate [extracellular space] ⇌ Acetate [periplasm]

29. Manganese (Mn+2) transport via diffusion (extracellular to periplasm) (MNtex)
   Mn2+ [extracellular space] ⇌ Mn2+ [periplasm]

30. sodium transport via diffusion (extracellular to periplasm) (NAtex)
   Sodium [extracellular space] ⇌ Sodium [periplasm]

31. L-lysine transport via diffusion (extracellular to periplasm) (LYStex)
   L-Lysine [extracellular space] ⇌ L-Lysine [periplasm]

32. Urea transport via diffusion (extracellular to periplasm) (UREAtex)
   Urea [extracellular space] ⇌ Urea [periplasm]

33. nitrate transport via diffusion (extracellular to periplasm) (NO3tex)
   Nitrate [extracellular space] ⇌ Nitrate [periplasm]

34. fumarate transport via diffusion (extracellular to periplasm) (FUMtex)
   Fumarate [extracellular space] ⇌ Fumarate [periplasm]

35. D-fructose transport via diffusion (extracellular to periplasm) (FRUtex)
   D-Fructose [extracellular space] ⇌ D-Fructose [periplasm]

36. cobalt (Co+2) transport via diffusion (extracellular to periplasm) (COBALT2tex)
   Co2+ [extracellular space] ⇌ Co2+ [periplasm]

37. succinate transport via diffusion (extracellular to periplasm) (SUCCtex)
   Succinate [extracellular space] ⇌ Succinate [periplasm]

38. Cyanate transport via diffusion (extracellular to periplasm) (CYNTtex)
   Cyanate [extracellular space] ⇌ Cyanate [periplasm]

39. phosphate transport via diffusion (extracellular to periplasm) (PItex)
   Phosphate [extracellular space] ⇌ Phosphate [periplasm]

40. citrate transport via diffusion (extracellular to periplasm) (CITtex)
   Citrate [extracellular space] ⇌ Citrate [periplasm]

41. L-serine transport via diffusion (extracellular to periplasm) (SERtex)
   L-Serine [extracellular space] ⇌ L-Serine [periplasm]

42. CO2 transport via diffusion (extracellular to periplasm) (CO2tex)
   CO2 [extracellular space] ⇌ CO2 [periplasm]

43. zinc (Zn+2) transport via diffusion (extracellular to periplasm) (Zn2tex)
   Zinc [extracellular space] ⇌ Zinc [periplasm]

44. magnesium (Mg+2) transport via diffusion (extracellular to periplasm) (MG2tex)
   magnesium [extracellular space] ⇌ magnesium [periplasm]